RA11 (SystemsBioinformatics/pub-data), a genome-scale metabolic model of Pseudomonas putida KT2440: subsystems with one or two reactions (part 2 of 7)

L-proline betaine degradation
1. L-proline betaine N-demethylase (R501-RXN)
   L-proline betaine + NADH-P-OR-NOP + oxygen + H+ => N-methyl-L-proline + formaldehyde + NAD(P)+ + H2O  (system)
   Genes: PP_0315 or PP_0316
   Evidence: PMID 22224443
2. N-methy-L-proline N-demethylase;N-methyl-L-proline N-demethylase (R502-RXN)
   N-methyl-L-proline + oxygen + H2O => formaldehyde + hydrogen peroxide + L-proline  (system)
   Genes: PP_0310 or PP_2869 or PP_4753
   Evidence: PMID 22224443

S-methyl-5-thio-alpha-D-ribose 1-phosphate degradation
1. 2-oxoglutaramate amidase;2-ketoglutaramate amidase;2-oxoglutaramate omega-amidase (RXN-13072), EC 3.5.1.111
   2-oxoglutaramate + H2O => 2-oxoglutarate + ammonium  (system)
   Genes: PP_0859 or PP_0939 or PP_4463
   Evidence: PMID 21288482
2. methylthioribose-1-phosphate isomerase;5-methylthioribose-1-phosphate isomerase (5.3.1.23-RXN), EC 5.3.1.23
   S-methyl-5-thio-alpha-D-ribose 1-phosphate => 5-methylthioribulose 1-phosphate  (system)
   Genes: PP_1766

muropeptide degradation
1. murein LD-carboxypeptidase;L,D-carboxypeptidase (RXN0-5227), EC 3.4.17.13
   L-alanyl-gamma-D-glutamyl-meso-2,6-diaminopimeloyl-D-alanine + H2O => D-alanine + L-alanyl-gamma-D-glutamyl-meso-diaminopimelate  (system)
   Genes: PP_1669 or PP_4799

benzoate degradation I (aerobic)
1. benzoate 1,2-dioxygenase;benzoate,NADH:oxygen oxidoreductase (1,2-hydroxylating) (BENZOATE-12-DIOXYGENASE-RXN), EC 1.14.12.10
   benzoate + NADH + oxygen + H+ => 3,5-cyclohexadiene-1,2-diol-1-carboxylate + NAD+  (system)
   Genes: PP_3161 or PP_3162 or PP_3163
2. 1,2-dihyroxy-3,5-cyclohexadiene-1-carboxylate dehydrogenase;(1R,6S)-1,6-dihydroxycyclohexa-2,4-diene-1-carboxylate:NAD+ oxidoreductase (decarboxylating);1,6-dihydroxycyclohexa-2,4-diene-1-carboxylate dehydrogenase (1.3.1.25-RXN), EC 1.3.1.25
   3,5-cyclohexadiene-1,2-diol-1-carboxylate + NAD+ => CO2 + catechol + NADH  (system)
   Genes: PP_3164

arsenite oxidation I (respiratory)
1. cytochrome c oxidase (CYTOCHROME-C-OXIDASE-RXN), EC 1.9.3.1
   4 A-REDUCED-TORY-PROTEIN + oxygen + 4 H+ => 4 Cytochromes-C-Oxidized + 2 H2O  (system)
   Genes: PP_0103 or PP_0104 or PP_0106

aerobic respiration III (alternative oxidase pathway)
1. NADH dehydrogenase;proton-translocating NADH-quinone oxidoreductase;NADH-ubiquinone oxidoreductase;NADH:ubiquinone oxidoreductase (H+-transporting) (NADH-DEHYDROG-A-RXN), EC 1.6.5.3
   NADH + H+ + UQ <=> NAD+ + UQH2  (system)
   Genes: PP_0095 or PP_1454 or PP_2230 or PP_4119 or PP_4120 or PP_4121 or PP_4122 or PP_4123 or PP_4124 or PP_4125 or PP_4126 or PP_4127 or PP_4128 or PP_4129 or PP_4130 or PP_4131
2. succinate dehydrogenase;succinate:quinone oxidoreductase;succinate-ubiquinone reductase;succinate dehydrogenase (ubiquinone) (SUCCINATE-DEHYDROGENASE-UBIQUINONE-RXN), EC 1.3.5.1
   succinate + UQ => fumarate + UQH2  (system)
   Genes: PP_4190 or PP_4191 or PP_4193

Fe(II) oxidation
1. NADH dehydrogenase;proton-translocating NADH-quinone oxidoreductase;NADH-ubiquinone oxidoreductase;NADH:ubiquinone oxidoreductase (H+-transporting) (NADH-DEHYDROG-A-RXN), EC 1.6.5.3
   NADH + H+ + UQ <=> NAD+ + UQH2  (system)
   Genes: PP_0095 or PP_1454 or PP_2230 or PP_4119 or PP_4120 or PP_4121 or PP_4122 or PP_4123 or PP_4124 or PP_4125 or PP_4126 or PP_4127 or PP_4128 or PP_4129 or PP_4130 or PP_4131
2. ubiquinol--cytochrome-c reductase (RXN-15829), EC 1.10.2.2
   2 H+ + 2 A-REDUCED-TORY-PROTEIN + UQ => 2 Cytochromes-C-Oxidized + UQH2  (system)
   Genes: PP_1317 or PP_1318 or PP_1319

NADH to cytochrome bo oxidase electron transfer I
1. NADH dehydrogenase;proton-translocating NADH-quinone oxidoreductase;NADH-ubiquinone oxidoreductase;NADH:ubiquinone oxidoreductase (H+-transporting) (NADH-DEHYDROG-A-RXN), EC 1.6.5.3
   NADH + H+ + UQ <=> NAD+ + UQH2  (system)
   Genes: PP_0095 or PP_1454 or PP_2230 or PP_4119 or PP_4120 or PP_4121 or PP_4122 or PP_4123 or PP_4124 or PP_4125 or PP_4126 or PP_4127 or PP_4128 or PP_4129 or PP_4130 or PP_4131
2. ubiquinol oxidase (H+-transporting) (RXN0-5268), EC 1.10.3.10
   oxygen + 2 UQH2 => 2 UQ + 2 H2O  (system)
   Genes: PP_0812 or PP_0813 or PP_0814 or PP_0815

NADH to cytochrome bd oxidase electron transfer I
1. NADH dehydrogenase;proton-translocating NADH-quinone oxidoreductase;NADH-ubiquinone oxidoreductase;NADH:ubiquinone oxidoreductase (H+-transporting) (NADH-DEHYDROG-A-RXN), EC 1.6.5.3
   NADH + H+ + UQ <=> NAD+ + UQH2  (system)
   Genes: PP_0095 or PP_1454 or PP_2230 or PP_4119 or PP_4120 or PP_4121 or PP_4122 or PP_4123 or PP_4124 or PP_4125 or PP_4126 or PP_4127 or PP_4128 or PP_4129 or PP_4130 or PP_4131
2. cytochrome bd-II terminal oxidase;cytochrome bd-I terminal oxidase (RXN0-5266), EC 1.10.3.14
   oxygen + 2 UQH2 => 2 UQ + 2 H2O  (system)
   Genes: PP_4650 or PP_4651

glycerol-3-phosphate to cytochrome bo oxidase electron transfer
1. ubiquinol oxidase (H+-transporting) (RXN0-5268), EC 1.10.3.10
   oxygen + 2 UQH2 => 2 UQ + 2 H2O  (system)
   Genes: PP_0812 or PP_0813 or PP_0814 or PP_0815
2. aerobic glycerol-3-phosphate dehydrogenase (RXN0-5260), EC 1.1.5.3
   sn-glycerol 3-phosphate + UQ => glycerone phosphate + UQH2  (system)
   Genes: PP_1073

D-lactate to cytochrome bo oxidase electron transfer
1. ubiquinol oxidase (H+-transporting) (RXN0-5268), EC 1.10.3.10
   oxygen + 2 UQH2 => 2 UQ + 2 H2O  (system)
   Genes: PP_0812 or PP_0813 or PP_0814 or PP_0815

pyruvate to cytochrome bo oxidase electron transfer
1. ubiquinol oxidase (H+-transporting) (RXN0-5268), EC 1.10.3.10
   oxygen + 2 UQH2 => 2 UQ + 2 H2O  (system)
   Genes: PP_0812 or PP_0813 or PP_0814 or PP_0815

NADH to cytochrome bo oxidase electron transfer II
1. ubiquinol oxidase (H+-transporting) (RXN0-5268), EC 1.10.3.10
   oxygen + 2 UQH2 => 2 UQ + 2 H2O  (system)
   Genes: PP_0812 or PP_0813 or PP_0814 or PP_0815
2. NADH:ubiquinone oxidoreductase;NADH:ubiquinone oxidoreductase (internal);NADH:ubiquinone oxidoreductase 1 (external);NADH:ubiquinone oxidoreductase 2 (external) (RXN0-5330), EC 1.6.5.9
   NADH + H+ + UQ => NAD+ + UQH2  (system)
   Genes: PP_0626

succinate to cytochrome bo oxidase electron transfer
1. ubiquinol oxidase (H+-transporting) (RXN0-5268), EC 1.10.3.10
   oxygen + 2 UQH2 => 2 UQ + 2 H2O  (system)
   Genes: PP_0812 or PP_0813 or PP_0814 or PP_0815
2. succinate dehydrogenase;succinate:quinone oxidoreductase;succinate-ubiquinone reductase;succinate dehydrogenase (ubiquinone) (SUCCINATE-DEHYDROGENASE-UBIQUINONE-RXN), EC 1.3.5.1
   succinate + UQ => fumarate + UQH2  (system)
   Genes: PP_4190 or PP_4191 or PP_4193

nitrate reduction X (dissimilatory, periplasmic)
1. aerobic glycerol-3-phosphate dehydrogenase (RXN0-5260), EC 1.1.5.3
   sn-glycerol 3-phosphate + UQ => glycerone phosphate + UQH2  (system)
   Genes: PP_1073

thiosulfate oxidation I (to tetrathionate)
1. thiosulfate dehydrogenase (RXN-18056)
   2 Oxidized-ferredoxins + 2 thiosulfate => tetrathionate + 2 H+ + 2 Reduced-ferredoxins  (system)
   Genes: PP_3822

succinate to cytochrome bd oxidase electron transfer
1. succinate dehydrogenase;succinate:quinone oxidoreductase;succinate-ubiquinone reductase;succinate dehydrogenase (ubiquinone) (SUCCINATE-DEHYDROGENASE-UBIQUINONE-RXN), EC 1.3.5.1
   succinate + UQ => fumarate + UQH2  (system)
   Genes: PP_4190 or PP_4191 or PP_4193
2. cytochrome bd-II terminal oxidase;cytochrome bd-I terminal oxidase (RXN0-5266), EC 1.10.3.14
   oxygen + 2 UQH2 => 2 UQ + 2 H2O  (system)
   Genes: PP_4650 or PP_4651

nitrate reduction VIIIb (dissimilatory)
1. NADH:ubiquinone oxidoreductase;NADH:ubiquinone oxidoreductase (internal);NADH:ubiquinone oxidoreductase 1 (external);NADH:ubiquinone oxidoreductase 2 (external) (RXN0-5330), EC 1.6.5.9
   NADH + H+ + UQ => NAD+ + UQH2  (system)
   Genes: PP_0626

NADH to cytochrome bd oxidase electron transfer II
1. NADH:ubiquinone oxidoreductase;NADH:ubiquinone oxidoreductase (internal);NADH:ubiquinone oxidoreductase 1 (external);NADH:ubiquinone oxidoreductase 2 (external) (RXN0-5330), EC 1.6.5.9
   NADH + H+ + UQ => NAD+ + UQH2  (system)
   Genes: PP_0626
2. cytochrome bd-II terminal oxidase;cytochrome bd-I terminal oxidase (RXN0-5266), EC 1.10.3.14
   oxygen + 2 UQH2 => 2 UQ + 2 H2O  (system)
   Genes: PP_4650 or PP_4651

formate to nitrite electron transfer
1. formate dehydrogenase N (FORMATEDEHYDROG-RXN), EC 1.1.5.6
   formate + Menaquinones + H+ => CO2 + MQH2  (system)
   Genes: PP_0489 or PP_0490 or PP_0491

formate to trimethylamine N-oxide electron transfer
1. formate dehydrogenase N (FORMATEDEHYDROG-RXN), EC 1.1.5.6
   formate + Menaquinones + H+ => CO2 + MQH2  (system)
   Genes: PP_0489 or PP_0490 or PP_0491

formate to dimethyl sulfoxide electron transfer
1. formate dehydrogenase N (FORMATEDEHYDROG-RXN), EC 1.1.5.6
   formate + Menaquinones + H+ => CO2 + MQH2  (system)
   Genes: PP_0489 or PP_0490 or PP_0491

nitrate reduction III (dissimilatory)
1. formate dehydrogenase N (FORMATEDEHYDROG-RXN), EC 1.1.5.6
   formate + Menaquinones + H+ => CO2 + MQH2  (system)
   Genes: PP_0489 or PP_0490 or PP_0491

NADH to trimethylamine N-oxide electron transfer
1. NADH:menaquinone oxidoreductase (H+-transporting) (RXN0-5388)
   Menaquinones + NADH + H+ => MQH2 + NAD+  (system)
   Genes: PP_4119 or PP_4120 or PP_4121 or PP_4122 or PP_4123 or PP_4124 or PP_4125 or PP_4126 or PP_4127 or PP_4128 or PP_4129 or PP_4130 or PP_4131

NADH to dimethyl sulfoxide electron transfer
1. NADH:menaquinone oxidoreductase (H+-transporting) (RXN0-5388)
   Menaquinones + NADH + H+ => MQH2 + NAD+  (system)
   Genes: PP_4119 or PP_4120 or PP_4121 or PP_4122 or PP_4123 or PP_4124 or PP_4125 or PP_4126 or PP_4127 or PP_4128 or PP_4129 or PP_4130 or PP_4131

nitrate reduction VIII (dissimilatory)
1. NADH:menaquinone oxidoreductase (H+-transporting) (RXN0-5388)
   Menaquinones + NADH + H+ => MQH2 + NAD+  (system)
   Genes: PP_4119 or PP_4120 or PP_4121 or PP_4122 or PP_4123 or PP_4124 or PP_4125 or PP_4126 or PP_4127 or PP_4128 or PP_4129 or PP_4130 or PP_4131

NADH to fumarate electron transfer
1. NADH:menaquinone oxidoreductase (H+-transporting) (RXN0-5388)
   Menaquinones + NADH + H+ => MQH2 + NAD+  (system)
   Genes: PP_4119 or PP_4120 or PP_4121 or PP_4122 or PP_4123 or PP_4124 or PP_4125 or PP_4126 or PP_4127 or PP_4128 or PP_4129 or PP_4130 or PP_4131

pyruvate to cytochrome bd oxidase electron transfer
1. cytochrome bd-II terminal oxidase;cytochrome bd-I terminal oxidase (RXN0-5266), EC 1.10.3.14
   oxygen + 2 UQH2 => 2 UQ + 2 H2O  (system)
   Genes: PP_4650 or PP_4651

nitroglycerin degradation
1. nitroglycerin reductase (1,2-dinitroglycerol-forming);nitroglycerin reductase (1,2-dinitroglycerol forming) (R203-RXN)
   nitroglycerin + NADH-P-OR-NOP => 1,2-dinitroglycerol + NAD(P)+ + nitrite  (system)
   Genes: PP_0920
2. nitroglycerin reductase (1,3-dinitroglycerol forming);nitroglycerin reductase (1,3-dinitroglycerol-forming) (R201-RXN)
   nitroglycerin + NADH-P-OR-NOP => 1,3-dinitroglycerol + NAD(P)+ + nitrite  (system)
   Genes: PP_0920

L-arginine degradation V (arginine deiminase pathway)
1. arginine deiminase (ARGININE-DEIMINASE-RXN), EC 3.5.3.6
   L-arginine + H2O <=> ammonium + L-citrulline  (system)
   Genes: PP_1001

petrobactin biosynthesis
1. 3-dehydroshikimate dehydratase (DHSHIKIMATE-DEHYDRO-RXN), EC 4.2.1.118
   3-dehydroshikimate => protocatechuate + H2O  (system)
   Genes: PP_2554

shikimate degradation I
1. shikimate dehydrogenase (SHIKIMATE-PQQ-RXN), EC 1.1.5.8
   Quinones + shikimate => 3-dehydroshikimate + Reduced-Quinones  (system)
   Genes: PP_3569
2. 3-dehydroshikimate dehydratase (DHSHIKIMATE-DEHYDRO-RXN), EC 4.2.1.118
   3-dehydroshikimate => protocatechuate + H2O  (system)
   Genes: PP_2554

N-acetylglutaminylglutamine amide biosynthesis
1. N-acetylglutaminylglutamine synthase (RXN-13455)
   acetyl-CoA + 2 L-glutamine => CoA + N-acetylglutaminylglutamine + H+ + H2O  (system)
   Genes: PP_1749
2. N-acetylglutaminylglutamine amide synthase (RXN-13456)
   N-acetylglutaminylglutamine + L-glutamine => N-acetylglutaminylglutamine amide + L-glutamate  (system)
   Genes: PP_1750
   Evidence: PMID 20571117

aminopropanol phosphate biosynthesis I
1. L-threonine-O-3-phosphate decarboxylase;threonine-phosphate decarboxylase (4.1.1.81-RXN), EC 4.1.1.81
   L-threonine 3-O-phosphate + H+ => CO2 + (R)-1-amino-2-propanol O-2-phosphate  (system)
   Genes: PP_1676

adenosine nucleotides degradation III
1. AMP nucleosidase (AMP-NUCLEOSID-RXN), EC 3.2.2.4
   AMP + H2O => adenine + ribose-5-phosphate  (system)
   Genes: PP_4779

L-alanine biosynthesis III
1. cysteine desulfurase;L-cysteine:[protein cysteine] sulfurtransferase (RXN0-308), EC 2.8.1.7
   L-cysteine + -Cys- => L-alanine + C15812  (system)
   Genes: PP_0842 or PP_2435

L-lysine degradation XI (mammalian)
1. alpha-aminoadipic semialdehyde dehydrogenase (1.2.1.31-RXN), EC 1.2.1.31
   (S)-2-amino-6-oxohexanoate + NAD(P)+ + H2O => L-2-aminoadipate + NADH-P-OR-NOP + 2 H+  (system)
   Genes: PP_5258
2. alpha-aminoadipate aminotransferase;L-2-aminoadipate aminotransferase;2-aminoadipate-2-oxoglutarate aminotransferase (2-AMINOADIPATE-AMINOTRANSFERASE-RXN), EC 2.6.1.39
   2-oxoglutarate + L-2-aminoadipate <=> 2-oxoadipate + L-glutamate  (system)
   Genes: PP_1109 or PP_2542 or PP_2642 or PP_2948 or PP_3544 or PP_3750 or PP_4197 or PP_5275 or PP_5342

p-cymene degradation to p-cumate
1. cumic aldehyde dehydrogenase (RXN-663), EC 1.2.1.29
   p-cumic aldehyde + NAD+ + H2O => p-cumate + NADH + 2 H+  (system)
   Genes: PP_1948

aromatic biogenic amine degradation (bacteria)
1. dopamine oxidase (RXN6666-4), EC 1.4.3.4
   dopamine + oxygen + H2O => 3,4-dihydroxyphenylacetaldehyde + ammonium + hydrogen peroxide  (system)
   Genes: PP_4983
2. 3,4-dihydroxyphenylacetaldehyde dehydrogenase (RXN6666-5), EC 1.2.1.3
   3,4-dihydroxyphenylacetaldehyde + NAD+ + H2O => 3,4-dihydroxyphenylacetate + NADH + 2 H+  (system)
   Genes: PP_5120

dopamine degradation
1. dopamine oxidase (RXN6666-4), EC 1.4.3.4
   dopamine + oxygen + H2O => 3,4-dihydroxyphenylacetaldehyde + ammonium + hydrogen peroxide  (system)
   Genes: PP_4983
2. 3,4-dihydroxyphenylacetaldehyde dehydrogenase (RXN6666-5), EC 1.2.1.3
   3,4-dihydroxyphenylacetaldehyde + NAD+ + H2O => 3,4-dihydroxyphenylacetate + NADH + 2 H+  (system)
   Genes: PP_5120

gamma-hexachlorocyclohexane degradation
1. 2,5-dichloro-2,5-cyclohexadiene-1,4-diol dehydrogenase (LINC-RXN)
   2,5-dichloro-2,5-cyclohexadiene-1,4-diol + NAD+ <=> 2,5-dichloro-p-quinol + NADH + H+  (system)
   Genes: PP_1817

2-aminoethylphosphonate degradation I
1. 2-aminoethylphosphonate aminotransferase (2.6.1.37-RXN), EC 2.6.1.37
   (2-aminoethyl)phosphonate + pyruvate <=> phosphonoacetaldehyde + L-alanine  (system)
   Genes: PP_2209
2. phosphonoacetaldehyde hydrolase (PHOSPHONOACETALDEHYDE-HYDROLASE-RXN), EC 3.11.1.1
   phosphonoacetaldehyde + H2O <=> acetaldehyde + H+ + phosphate  (system)
   Genes: PP_2208

glutaminyl-tRNAgln biosynthesis via transamidation
1. glutamyl-tRNAGln synthetase (RXN-9386), EC 6.1.1.24
   ATP + GLN-tRNAs + L-glutamate => AMP + L-glutamyl-tRNAGln + diphosphate  (system)
   Genes: PP_1977
2. glutamyl-tRNA(Gln) amidotransferase;glutamyl-tRNAGln amidotransferase;aspartyl-tRNAAsn amidotransferase (6.3.5.7-RXN), EC 6.3.5.7
   ATP + L-glutamine + L-glutamyl-tRNAGln + H2O => ADP + Charged-GLN-tRNAs + L-glutamate + H+ + phosphate  (system)
   Genes: PP_0613 or PP_0930 or PP_0931

L-tyrosine biosynthesis I
1. tyrosine aminotransferase;L-tyrosine:2-oxoglutarate aminotransferase;tyrosine/phenylalanine aminotransferase (TYROSINE-AMINOTRANSFERASE-RXN), EC 2.6.1.57, 2.6.1.5
   2-oxoglutarate + L-tyrosine <=> L-glutamate + 4-hydroxyphenylpyruvate  (system)
   Genes: PP_1972 or PP_3590
2. chorismate mutase (CHORISMATEMUT-RXN), EC 5.4.99.5
   chorismate <=> prephenate  (system)
   Genes: PP_1769

4-hydroxybenzoate biosynthesis I (eukaryotes)
1. tyrosine aminotransferase;L-tyrosine:2-oxoglutarate aminotransferase;tyrosine/phenylalanine aminotransferase (TYROSINE-AMINOTRANSFERASE-RXN), EC 2.6.1.57, 2.6.1.5
   2-oxoglutarate + L-tyrosine <=> L-glutamate + 4-hydroxyphenylpyruvate  (system)
   Genes: PP_1972 or PP_3590
2. 4-coumarate coenzyme A ligase;4-coumarate:CoA ligase;4-coumaroyl-CoA synthetase;4-coumarate-CoA ligase;4-coumarate--CoA ligase (4-COUMARATE--COA-LIGASE-RXN), EC 6.2.1.12
   ATP + CoA + 4-coumarate => AMP + 4-coumaroyl-CoA + diphosphate  (system)
   Genes: PP_2795 or PP_3356 or PP_3553

atromentin biosynthesis
1. tyrosine aminotransferase;L-tyrosine:2-oxoglutarate aminotransferase;tyrosine/phenylalanine aminotransferase (TYROSINE-AMINOTRANSFERASE-RXN), EC 2.6.1.57, 2.6.1.5
   2-oxoglutarate + L-tyrosine <=> L-glutamate + 4-hydroxyphenylpyruvate  (system)
   Genes: PP_1972 or PP_3590

L-tyrosine degradation IV (to 4-methylphenol)
1. tyrosine aminotransferase;L-tyrosine:2-oxoglutarate aminotransferase;tyrosine/phenylalanine aminotransferase (TYROSINE-AMINOTRANSFERASE-RXN), EC 2.6.1.57, 2.6.1.5
   2-oxoglutarate + L-tyrosine <=> L-glutamate + 4-hydroxyphenylpyruvate  (system)
   Genes: PP_1972 or PP_3590

L-tyrosine degradation III
1. tyrosine aminotransferase;L-tyrosine:2-oxoglutarate aminotransferase;tyrosine/phenylalanine aminotransferase (TYROSINE-AMINOTRANSFERASE-RXN), EC 2.6.1.57, 2.6.1.5
   2-oxoglutarate + L-tyrosine <=> L-glutamate + 4-hydroxyphenylpyruvate  (system)
   Genes: PP_1972 or PP_3590

(S)-reticuline biosynthesis I
1. tyrosine aminotransferase;L-tyrosine:2-oxoglutarate aminotransferase;tyrosine/phenylalanine aminotransferase (TYROSINE-AMINOTRANSFERASE-RXN), EC 2.6.1.57, 2.6.1.5
   2-oxoglutarate + L-tyrosine <=> L-glutamate + 4-hydroxyphenylpyruvate  (system)
   Genes: PP_1972 or PP_3590

4-hydroxyphenylpyruvate biosynthesis
1. tyrosine aminotransferase;L-tyrosine:2-oxoglutarate aminotransferase;tyrosine/phenylalanine aminotransferase (TYROSINE-AMINOTRANSFERASE-RXN), EC 2.6.1.57, 2.6.1.5
   2-oxoglutarate + L-tyrosine <=> L-glutamate + 4-hydroxyphenylpyruvate  (system)
   Genes: PP_1972 or PP_3590

rosmarinic acid biosynthesis I
1. tyrosine aminotransferase;L-tyrosine:2-oxoglutarate aminotransferase;tyrosine/phenylalanine aminotransferase (TYROSINE-AMINOTRANSFERASE-RXN), EC 2.6.1.57, 2.6.1.5
   2-oxoglutarate + L-tyrosine <=> L-glutamate + 4-hydroxyphenylpyruvate  (system)
   Genes: PP_1972 or PP_3590

L-tyrosine degradation II
1. tyrosine aminotransferase;L-tyrosine:2-oxoglutarate aminotransferase;tyrosine/phenylalanine aminotransferase (TYROSINE-AMINOTRANSFERASE-RXN), EC 2.6.1.57, 2.6.1.5
   2-oxoglutarate + L-tyrosine <=> L-glutamate + 4-hydroxyphenylpyruvate  (system)
   Genes: PP_1972 or PP_3590

dimethyl sulfide degradation II (oxidation)
1. dimethylsulfone monooxygenase (RXN-14709), EC 1.14.14.35
   dimethyl sulfone + FMNH2 + oxygen => methanesulfinate + FMN + formaldehyde + 2 H+ + H2O  (system)
   Genes: PP_2765
2. methanesulfonate monooxygenase (RXN-18086), EC 1.14.14.34
   methanesulfonate + FMNH2 + oxygen => FMN + formaldehyde + 2 H+ + sulfite + H2O  (system)
   Genes: PP_0238 or PP_3219
   Evidence: PMID 10094704, 8932698

sucrose degradation V (sucrose alpha-glucosidase)
1. triosephosphate isomerase;triose-phosphate isomerase;D-glyceraldehyde-3-phosphate aldose-ketose-isomerase;triose phosphate isomerase (TRIOSEPISOMERIZATION-RXN), EC 5.3.1.1
   D-glyceraldehyde 3-phosphate <=> glycerone phosphate  (system)
   Genes: PP_4715

NAD phosphorylation and dephosphorylation
1. pyridine nucleotide transhydrogenase;NAD(P) transhydrogenase (TRANS-RXN0-277), EC 1.6.1.5
   NADH + NADP+ => NAD+ + NADPH  (system)
   Genes: PP_0155 or PP_0156
2. NAD kinase;NAD(+) kinase (NAD-KIN-RXN), EC 2.7.1.23
   ATP + NAD+ => ADP + NADP+ + H+  (system)
   Genes: PP_2012

NAD phosphorylation and transhydrogenation
1. pyridine nucleotide transhydrogenase;NAD(P) transhydrogenase (TRANS-RXN0-277), EC 1.6.1.5
   NADH + NADP+ => NAD+ + NADPH  (system)
   Genes: PP_0155 or PP_0156
2. NAD kinase;NAD(+) kinase (NAD-KIN-RXN), EC 2.7.1.23
   ATP + NAD+ => ADP + NADP+ + H+  (system)
   Genes: PP_2012

allantoin degradation IV (anaerobic)
1. carbamate kinase (CARBAMATE-KINASE-RXN), EC 2.7.2.2
   ammonium + ATP + CO2 <=> ADP + carbamoyl phosphate + 2 H+  (system)
   Genes: PP_0999
   Evidence: PMID 16590733, 11078889

L-citrulline degradation
1. carbamate kinase (CARBAMATE-KINASE-RXN), EC 2.7.2.2
   ammonium + ATP + CO2 <=> ADP + carbamoyl phosphate + 2 H+  (system)
   Genes: PP_0999
   Evidence: PMID 16590733, 11078889
2. ornithine carbamoyltransferase;ornithine carbamoyltransferase, catabolic;L-ornithine carbamoyltransferase (ORNCARBAMTRANSFER-RXN), EC 2.1.3.3
   carbamoyl phosphate + L-ornithine <=> L-citrulline + H+ + phosphate  (system)
   Genes: PP_1000 or PP_1079

thymine degradation
1. dihydrothymine hydrolase;dihydrothymine amidohydrolase;dihydrothyminidase (RXN-11211), EC 3.5.2.2
   5,6-dihydrothymine + H2O <=> (R)-3-ureido-isobutanoate + H+  (system)
   Genes: PP_4036
2. dihydrothymine dehydrogenase (RXN-11209), EC 1.3.1.2
   5,6-dihydrothymine + NADP+ <=> NADPH + H+ + thymine  (system)
   Genes: PP_4037 or PP_4038

nicotine degradation IV
1. pseudooxynicotine oxidase;pesudooxynicotine oxidase (RXN-13088), EC 1.4.3.24
   pseudooxynicotine + oxygen + H2O => 4-oxo-4-(pyridin-3-yl)butanal + hydrogen peroxide + methylamine  (system)
   Genes: PP_0635 or PP_1250 or PP_1252 or PP_1624 or PP_1846 or PP_3172 or PP_3820 or PP_3868 or PP_4446
2. 3-succinoylsemialdehyde-pyridine dehydrogenase (RXN-13089), EC 1.2.1.83
   4-oxo-4-(pyridin-3-yl)butanal + NADP+ + H2O => 4-oxo-4-(3-pyridyl)-butanoate + NADPH + 2 H+  (system)
   Genes: PP_0635 or PP_1250 or PP_1252 or PP_1624 or PP_1846 or PP_3172 or PP_3820 or PP_3868 or PP_4446

1,4-dihydroxy-2-naphthoate biosynthesis
1. o-succinylbenzoatemdashCoA ligase;O-succinylbenzoate-CoA ligase;2-succinylbenzoate--CoA ligase;o-succinylbenzoate--CoA ligase (O-SUCCINYLBENZOATE-COA-LIG-RXN), EC 6.2.1.26
   ATP + CoA + 2-succinylbenzoate => AMP + 4-(2'-carboxyphenyl)-4-oxobutyryl-CoA + diphosphate  (system)
   Genes: PP_2709

dimethyl sulfide degradation I
1. dimethylsulfide monooxygenase (RXN-9740), EC 1.14.13.131
   dimethyl sulfide + NADH + oxygen + H+ => methanethiol + formaldehyde + NAD+ + H2O  (system)
   Genes: PP_0222 or PP_2746 or PP_3529
   Evidence: PMID 21216999

cyanate degradation
1. carbonate dehydratase;beta-carbonic anhydrase (RXN0-5224), EC 4.2.1.1
   hydrogencarbonate + H+ <=> CO2 + H2O  (system)
   Genes: PP_0100
   Evidence: PMID 2433278

CO2 fixation into oxaloacetate (anaplerotic)
1. carbonate dehydratase;beta-carbonic anhydrase (RXN0-5224), EC 4.2.1.1
   hydrogencarbonate + H+ <=> CO2 + H2O  (system)
   Genes: PP_0100
   Evidence: PMID 2433278
2. phosphoenolpyruvate carboxylase (PEPCARBOX-RXN), EC 4.1.1.31
   hydrogencarbonate + phosphoenolpyruvate => oxaloacetate + phosphate  (system)
   Genes: PP_1505

superpathway of dimethylsulfoniopropanoate degradation
1. dimethylsulfoniopropionate lyase (DIMETHYLPROPIOTHETIN-DETHIOMETHYLASE-RXN), EC 4.4.1.3
   dimethylsulfoniopropanoate => acrylate + dimethyl sulfide + H+  (system)
   Genes: PP_4752

dimethylsulfoniopropanoate degradation I (cleavage)
1. dimethylsulfoniopropionate lyase (DIMETHYLPROPIOTHETIN-DETHIOMETHYLASE-RXN), EC 4.4.1.3
   dimethylsulfoniopropanoate => acrylate + dimethyl sulfide + H+  (system)
   Genes: PP_4752

N-end rule pathway II (prokaryotic)
1. leucylD,E-transferase (RXN-17898), EC 2.3.2.29
   Charged-LEU-tRNAs + (2S)-2-ammonio-4-carboxylatobutanoyl => LEU-tRNAs + L-leucyl-L-glutamyl-[protein] + H+  (system)
   Genes: PP_4006
2. leucylD,E-transferase (RXN-17899), EC 2.3.2.29
   Charged-LEU-tRNAs + (2S)-2-ammonio-3-carboxylatopropanoyl => LEU-tRNAs + L-leucyl-L-aspartyl-[protein] + H+  (system)
   Genes: PP_4006

octane oxidation
1. octanol dehydrogenase (R221-RXN)
   an oxidized electron carrier + 1-octanol <=> 1-octanal + A(H2)  (system)
   Genes: PP_1949
2. octanal dehydrogenase;4-trimethylaminobutyraldehyde dehydrogenase (R222-RXN), EC 1.2.1.3
   1-octanal + NAD+ + H2O => octanoate + NADH + 2 H+  (system)
   Genes: PP_5120

zwittermicin A biosynthesis
1. zwittermicin A polyketide synthase (RXN-16919)
   L-asparagine + Aminomalonyl-PCP + beta-ureidoalanine + Fatty-Acids + a (2R)-2-hydroxymalonyl-[acp] + L-alanine + malonyl-CoA + 8 NADPH + oxygen + 12 H+ + Polyketide-ACP-Proteins + L-serine => Acyl carrier protein + 2 CO2 + CoA + proto-zwittermicin A-L-alaninyl-[PKS] + 8 NADP+ + 9 H2O + ACP  (system)
   Genes: PP_3788
2. proto-zwittermicin A hydrolase (RXN-16934)
   proto-zwittermicin A + H2O => zwittermicin A + CPD-18252  (system)
   Genes: PP_4216

L-pipecolate biosynthesis
1. ketimine reductase;Delta1-piperideine-2-carboxylate reductase (RXN-8166), EC 1.5.1.1
   1-piperideine-2-carboxylate + NADH-P-OR-NOP + 2 H+ => L-pipecolate + NAD(P)+  (system)
   Genes: PP_4431

pyruvate fermentation to acetate VIII
1. acetaldehyde:NADP+ oxidoreductase;acetaldehyde dehydrogenase (RXN0-3962), EC 1.2.1.4
   acetaldehyde + NADP+ + H2O => acetate + NADPH + 2 H+  (system)
   Genes: PP_2487

6-hydroxymethyl-dihydropterin diphosphate biosynthesis IV (Plasmodium)
1. GTP cyclohydrolase (GTP-CYCLOHYDRO-I-RXN), EC 3.5.4.16
   GTP + H2O => 7,8-dihydroneopterin 3'-triphosphate + formate + H+  (system)
   Genes: PP_1823 or PP_2512
2. 6-hydroxymethyl-7,8-dihydropterin pyrophosphokinase;ATP:2-amino-4-hydroxy-6-hydroxymethyl-7,8-dihydropteridine 6-diphosphotransferase;2-amino-4-hydroxy-6-hydroxymethyldihydropteridine pyrophosphokinase;2-amino-4-hydroxy-6-hydroxymethyldihydropteridine diphosphokinase (H2PTERIDINEPYROPHOSPHOKIN-RXN), EC 2.7.6.3
   6-(hydroxymethyl)-7,8-dihydropterin + ATP => AMP + (7,8-dihydropterin-6-yl)methyl diphosphate + H+  (system)
   Genes: PP_4698

drosopterin and aurodrosopterin biosynthesis
1. GTP cyclohydrolase (GTP-CYCLOHYDRO-I-RXN), EC 3.5.4.16
   GTP + H2O => 7,8-dihydroneopterin 3'-triphosphate + formate + H+  (system)
   Genes: PP_1823 or PP_2512

tetrahydromonapterin biosynthesis
1. GTP cyclohydrolase (GTP-CYCLOHYDRO-I-RXN), EC 3.5.4.16
   GTP + H2O => 7,8-dihydroneopterin 3'-triphosphate + formate + H+  (system)
   Genes: PP_1823 or PP_2512
2. dihydromonapterin reductase (RXN0-6367), EC 1.5.1.50
   7,8-dihydromonapterin + NADPH + H+ => 5,6,7,8-tetrahydromonapterin + NADP+  (system)
   Genes: PP_4632

tetrahydrobiopterin biosynthesis III
1. GTP cyclohydrolase (GTP-CYCLOHYDRO-I-RXN), EC 3.5.4.16
   GTP + H2O => 7,8-dihydroneopterin 3'-triphosphate + formate + H+  (system)
   Genes: PP_1823 or PP_2512

tetrahydrobiopterin biosynthesis II
1. GTP cyclohydrolase (GTP-CYCLOHYDRO-I-RXN), EC 3.5.4.16
   GTP + H2O => 7,8-dihydroneopterin 3'-triphosphate + formate + H+  (system)
   Genes: PP_1823 or PP_2512

tetrahydrobiopterin biosynthesis I
1. GTP cyclohydrolase (GTP-CYCLOHYDRO-I-RXN), EC 3.5.4.16
   GTP + H2O => 7,8-dihydroneopterin 3'-triphosphate + formate + H+  (system)
   Genes: PP_1823 or PP_2512

pyruvate fermentation to (R)-acetoin I
1. [(R)-acetoin forming]-diacetyl reductase (RXN-11036), EC 1.1.1.303
   diacetyl + NADH + H+ => (R)-acetoin + NAD+  (system)
   Genes: PP_0552
2. alpha-acetolactate synthase;(S)-2-acetolactate synthase;pyruvate:pyruvate acetaldehydetransferase (decarboxylating) (ACETOLACTSYN-RXN), EC 2.2.1.6
   H+ + 2 pyruvate => (S)-2-acetolactate + CO2  (system)
   Genes: PP_1394 or PP_3723 or PP_4679 or PP_4680

Methanobacterium thermoautotrophicum biosynthetic metabolism
1. pyruvate carboxylase (PYRUVATE-CARBOXYLASE-RXN), EC 6.4.1.1
   ATP + hydrogencarbonate + pyruvate => ADP + oxaloacetate + H+ + phosphate  (system)
   Genes: PP_5346 or PP_5347
2. phosphoenolpyruvate carboxylase (PEPCARBOX-RXN), EC 4.1.1.31
   hydrogencarbonate + phosphoenolpyruvate => oxaloacetate + phosphate  (system)
   Genes: PP_1505

gentisate degradation I
1. maleylpyruvate cis-trans isomerase;maleylpyruvate isomerase (MALEYLPYRUVATE-ISOMERASE-RXN), EC 5.2.1.4
   3-maleylpyruvate => 3-fumarylpyruvate  (system)
   Genes: PP_4619
2. 3-fumarylpyruvate hydrolase (RXN-10445), EC 3.7.1.20
   3-fumarylpyruvate + H2O => fumarate + H+ + pyruvate  (system)
   Genes: PP_1709 or PP_5153
   Evidence: PMID 2256782

5-nitroanthranilate degradation
1. maleylpyruvate cis-trans isomerase;maleylpyruvate isomerase (MALEYLPYRUVATE-ISOMERASE-RXN), EC 5.2.1.4
   3-maleylpyruvate => 3-fumarylpyruvate  (system)
   Genes: PP_4619
2. 3-fumarylpyruvate hydrolase (RXN-10445), EC 3.7.1.20
   3-fumarylpyruvate + H2O => fumarate + H+ + pyruvate  (system)
   Genes: PP_1709 or PP_5153
   Evidence: PMID 2256782

octopine degradation
1. octopine oxidase (D-OCTOPINE-DEHYDROGENASE-RXN)
   an oxidized electron carrier + D-octopine + H2O => L-arginine + A(H2) + pyruvate  (system)
   Genes: PP_4457

indole-3-acetate activation I
1. indole-3-acetyl-L-alanine hydrolase (RXN-2981)
   indole-3-acetyl-L-alanine + H2O => indole-3-acetate + L-alanine  (system)
   Genes: PP_2704

pyrimidine ribonucleosides salvage III
1. cytidine nucleosidase (RXN0-361), EC 3.2.2.3
   cytidine + H2O => cytosine + D-Ribose  (system)
   Genes: PP_2460
2. cytosine deaminase (CYTDEAM-RXN), EC 3.5.4.1
   cytosine + H+ + H2O => ammonium + uracil  (system)
   Genes: PP_3189

pyrimidine nucleobases salvage II
1. cytosine deaminase (CYTDEAM-RXN), EC 3.5.4.1
   cytosine + H+ + H2O => ammonium + uracil  (system)
   Genes: PP_3189

di-trans,poly-cis-undecaprenyl phosphate biosynthesis
1. di-trans,poly-cis-decaprenyl diphosphate:isopentenyl-diphosphate undecaprenylcistransferase (RXN-8999), EC 2.5.1.31
   8 isopentenyl diphosphate + (2E,6E)-farnesyl diphosphate => 8 diphosphate + di-trans,octa-cis-undecaprenyl diphosphate  (system)
   Genes: PP_1595
2. undecaprenyl pyrophosphate phosphatase (UNDECAPRENYL-DIPHOSPHATASE-RXN), EC 3.6.1.27
   di-trans,octa-cis-undecaprenyl diphosphate + H2O => di-trans,octa-cis-undecaprenyl phosphate + H+ + phosphate  (system)
   Genes: PP_2862

2-O-alpha-mannosyl-D-glycerate degradation
1. glycerate 2-kinase (GKI-RXN), EC 2.7.1.165
   ATP + D-glycerate => 2-phospho-D-glycerate + ADP + H+  (system)
   Genes: PP_3178 or PP_4300

teichuronic acid biosynthesis (B. subtilis 168)
1. UDP-N-acetylglucosamine 4'-epimerase;UDP-N-acetyl-glucosamine 4-epimerase;UDP-N-acetylglucosamine C4-epimerase;UDP-N-acetylglucosamine 4-epimerase (UDP-N-ACETYLGLUCOSAMINE-4-EPIMERASE-RXN), EC 5.1.3.7
   UDP-N-acetyl-alpha-D-glucosamine <=> UDP-N-acetyl-alpha-D-galactosamine  (system)
   Genes: PP_0501
2. UDP-glucose 6-dehydrogenase;UDP-glucose dehydrogenase (UGD-RXN), EC 1.1.1.22
   UDP-alpha-D-glucose + 2 NAD+ + H2O => 2 NADH + 3 H+ + UDP-alpha-D-glucuronate  (system)
   Genes: PP_2926

UDP-N-acetyl-D-galactosamine biosynthesis I
1. UDP-N-acetylglucosamine 4'-epimerase;UDP-N-acetyl-glucosamine 4-epimerase;UDP-N-acetylglucosamine C4-epimerase;UDP-N-acetylglucosamine 4-epimerase (UDP-N-ACETYLGLUCOSAMINE-4-EPIMERASE-RXN), EC 5.1.3.7
   UDP-N-acetyl-alpha-D-glucosamine <=> UDP-N-acetyl-alpha-D-galactosamine  (system)
   Genes: PP_0501

GDP-6-deoxy-D-talose biosynthesis
1. GDP-D-mannose dehydratase;GDP-D-mannose 4,6-dehydratase;GDP-mannose 4,6-dehydratase;GDP-alpha-D-mannose 4,6-dehydratase (GDPMANDEHYDRA-RXN), EC 4.2.1.47
   GDP-alpha-D-mannose => GDP-4-dehydro-alpha-D-rhamnose + H2O  (system)
   Genes: PP_1799
2. GDP-4-keto-6-deoxy-D-mannose reductase (GDP-6-DEOXY-D-TALOSE-4-DEHYDROGENASE-RXN), EC 1.1.1.187, 1.1.1.135
   GDP-4-dehydro-alpha-D-rhamnose + NADH-P-OR-NOP + H+ => GDP-6-deoxy-alpha-D-talose + NAD(P)+  (system)
   Genes: PP_1800

L-phenylalanine degradation III
1. L-phenylalanine:2-oxoglutarate aminotransferase;glutamate:phenylpyruvate aminotransferase;phenylalanine transaminase;glutamate:phenylalanine aminotransferase;tyrosine/phenylalanine aminotransferase (PHEAMINOTRANS-RXN), EC 2.6.1.57
   L-glutamate + 2-oxo-3-phenylpropanoate <=> 2-oxoglutarate + L-phenylalanine  (system)
   Genes: PP_1972 or PP_3590

L-phenylalanine degradation II (anaerobic)
1. L-phenylalanine:2-oxoglutarate aminotransferase;glutamate:phenylpyruvate aminotransferase;phenylalanine transaminase;glutamate:phenylalanine aminotransferase;tyrosine/phenylalanine aminotransferase (PHEAMINOTRANS-RXN), EC 2.6.1.57
   L-glutamate + 2-oxo-3-phenylpropanoate <=> 2-oxoglutarate + L-phenylalanine  (system)
   Genes: PP_1972 or PP_3590
2. phenylacetaldehyde dehydrogenase (PHENDEHYD-RXN), EC 1.2.1.39
   NAD+ + phenylacetaldehyde + H2O <=> NADH + phenylacetate + 2 H+  (system)
   Genes: PP_3463 or PP_5120

L-selenocysteine biosynthesis II (archaea and eukaryotes)
1. selenophosphate synthetase;selenide, water dikinase (2.7.9.3-RXN), EC 2.7.9.3
   ATP + selenide + H2O => AMP + phosphate + selenophosphate  (system)
   Genes: PP_0823
2. L-serine:tRNASec ligase (AMP-forming);seryl-tRNAsec synthetase (RXN0-2161), EC 6.1.1.11
   ATP + L-serine + ALA-tRNAs => AMP + L-seryl-SEC-tRNAs + diphosphate  (system)
   Genes: PP_4000

fermentation to 2-methylbutanoate
1. tiglyl-CoA hydrase;2-methyl-3-hydroxybutyryl-CoA hydro-lyase (TIGLYLCOA-HYDROXY-RXN), EC 4.2.1.17
   (2S,3S)-3-hydroxy-2-methylbutanoyl-CoA <=> (E)-2-methylcrotonoyl-CoA + H2O  (system)
   Genes: PP_2217
2. 3-hydroxy-2-methylbutyryl-CoA dehydrogenase;2-methylacetoacetyl-coenzyme A reductase (1.1.1.178-RXN), EC 1.1.1.178
   (2S,3S)-3-hydroxy-2-methylbutanoyl-CoA + NAD+ <=> 2-methylacetoacetyl-CoA + NADH + H+  (system)
   Genes: PP_2214

4-aminobenzoate biosynthesis
1. 4-amino-4-deoxychorismate synthase;aminodeoxychorismate synthase (PABASYN-RXN), EC 2.6.1.85
   chorismate + L-glutamine <=> 4-amino-4-deoxychorismate + L-glutamate  (system)
   Genes: PP_2329
2. 4-amino-4-deoxychorismate lyase;aminodeoxychorismate lyase (ADCLY-RXN), EC 4.1.3.38
   4-amino-4-deoxychorismate <=> 4-aminobenzoate + H+ + pyruvate  (system)
   Genes: PP_1917

L-threonine degradation III (to methylglyoxal)
1. L-threonine dehydrogenase (THREODEHYD-RXN), EC 1.1.1.103
   NAD+ + L-threonine => L-2-amino-3-oxobutanoate + NADH + H+  (system)
   Genes: PP_2049 or PP_2650

aminopropanol phosphate biosynthesis II
1. L-threonine dehydrogenase (THREODEHYD-RXN), EC 1.1.1.103
   NAD+ + L-threonine => L-2-amino-3-oxobutanoate + NADH + H+  (system)
   Genes: PP_2049 or PP_2650

L-threonine degradation II
1. L-threonine dehydrogenase (THREODEHYD-RXN), EC 1.1.1.103
   NAD+ + L-threonine => L-2-amino-3-oxobutanoate + NADH + H+  (system)
   Genes: PP_2049 or PP_2650

trehalose biosynthesis V
1. maltooligosyl-trahalose synthase;maltooligosyl-trehalose synthase (5.4.99.15-RXN), EC 5.4.99.15
   4-{(1,4)-alpha-D-glucosyl}(n-1)-D-glucose => 1-alpha-D-{(1,4)-alpha-D-glucosyl}(n-1)-alpha-D-glucopyranoside  (system)
   Genes: PP_4053

4-aminobutanoate degradation III
1. 4-aminobutyrate aminotransferase;gamma-aminobutyrate transaminase;4-aminobutyrate transaminase (GABATRANSAM-RXN), EC 2.6.1.19
   2-oxoglutarate + 4-aminobutanoate <=> L-glutamate + succinate semialdehyde  (system)
   Genes: PP_0214 or PP_4108
2. succinate-semialdehyde dehydrogenase;NAD(P)+-dependent succinate semialdehyde dehydrogenase (RXN0-5293), EC 1.2.1.16
   NAD(P)+ + succinate semialdehyde + H2O => NADH-P-OR-NOP + 2 H+ + succinate  (system)
   Genes: PP_0213

2-chloroacrylate degradation I
1. 2-chloroacrylate reductase (RXN-14536), EC 1.3.1.103
   2-chloroacrylate + NADPH + H+ => (S)-2-chloropropanoate + NADP+  (system)
   Genes: PP_0072 or PP_3606 or PP_5210

heme degradation III
1. heme oxygenase (biliverdine-IX-delta-producing) (RXN-18339)
   3 A(H2) + 3 oxygen + ferroheme b + 2 H+ => 3 an oxidized electron carrier + carbon monoxide + biliverdin-IX-delta + Fe2+ + 3 H2O  (system)
   Genes: PP_1005
2. heme oxygenase (biliverdine-IX-beta-producing) (RXN-18338)
   3 A(H2) + 3 oxygen + ferroheme b + 2 H+ => 3 an oxidized electron carrier + carbon monoxide + biliverdin-IX-beta + Fe2+ + 3 H2O  (system)
   Genes: PP_1005

L-homocysteine biosynthesis
1. homoserine O-acetyltransferase (HOMOSERINE-O-ACETYLTRANSFERASE-RXN), EC 2.3.1.31
   acetyl-CoA + L-homoserine <=> CoA + O-acetyl-L-homoserine  (system)
   Genes: PP_5097

pyruvate fermentation to acetate VI
1. succinyl-CoA synthetase;succinyl-CoA synthetase (ADP-forming);succinyl-CoA ligase;succinate-CoA ligase;Succinyl-CoA ligase (SUCCCOASYN-RXN), EC 6.2.1.5
   ATP + CoA + succinate <=> ADP + phosphate + succinyl-CoA  (system)
   Genes: PP_4185 or PP_4186

pyruvate fermentation to acetate V
1. succinyl-CoA synthetase;succinyl-CoA synthetase (ADP-forming);succinyl-CoA ligase;succinate-CoA ligase;Succinyl-CoA ligase (SUCCCOASYN-RXN), EC 6.2.1.5
   ATP + CoA + succinate <=> ADP + phosphate + succinyl-CoA  (system)
   Genes: PP_4185 or PP_4186
2. pyruvate dehydrogenase (PYRUVDEH-RXN)
   CoA + NAD+ + pyruvate => acetyl-CoA + CO2 + NADH  (system)
   Genes: PP_0339 or PP_4187

jadomycin biosynthesis
1. UWM6 synthase (RXN-11977)
   3,5,7,9,11,13,15,17,19-nonaoxoicosanoate + 3 NADPH + oxygen + 4 H+ => CO2 + UWM6 + 3 NADP+ + 5 H2O  (system)
   Genes: PP_3073

fatty acid alpha-oxidation I
1. fatty aldehyde dehydrogenase (RXN-4142), EC 1.2.1.3
   Fatty-Aldehydes + NAD+ + H2O => Fatty-Acids + NADH + 2 H+  (system)
   Genes: PP_5120

anthranilate degradation II (aerobic)
1. 2-amninobenzoyl-CoA monooxygenase/reductase (ANTHRANILOYL-COA-MONOOXYGENASE-RXN), EC 1.14.13.40
   anthraniloyl-CoA + 2 NADH-P-OR-NOP + oxygen + 2 H+ => 2-amino-5-oxocyclohex-1-enecarboxyl-CoA + 2 NAD(P)+ + H2O  (system)
   Genes: PP_1254 or PP_1478 or PP_2489 or PP_2994

limonene degradation III (to perillate)
1. limonene hydroxylase (RXN-11493)
   (4R)-limonene + NADH + oxygen + H+ => (4R)-perillyl alcohol + NAD+ + H2O  (system)
   Genes: PP_0051 or PP_0133 or PP_0263 or PP_0546 or PP_0557 or PP_0807 or PP_0997 or PP_1066 or PP_1401 or PP_2259 or PP_2771 or PP_2790 or PP_3075 or PP_3419 or PP_3467 or PP_3503 or PP_4371 or PP_4373 or PP_4489 or PP_4696 or PP_5048 or PP_5166
   Evidence: PMID 12743755